YL31 (AGStecher/OMM12-Resource): pyruvate fermentation to isobutanol (engineered)
Organism: Flavonifractor plautii
36 reactions and 13 genes.

1. Ethanol:NAD+ oxidoreductase (rxn00543_c0), EC 1.1.1.1
   NAD + Ethanol <-> H+ + NADH + Acetaldehyde  (cytosol)
   Genes: QQR05136_1

2. Glycerol:NAD+ oxidoreductase (rxn00763_c0), EC 1.1.1.1
   NAD + Glycerol <-> H+ + NADH + D-Glyceraldehyde  (cytosol)
   Genes: QQR04639_1 or QQR05136_1

3. Retinol:NAD+ oxidoreductase (rxn01530_c0), EC 1.1.1.1
   NAD + Retinol <-> H+ + NADH + Retinal  (cytosol)
   Genes: QQR05136_1

4. Propane-1,3-diol:NAD+ 1-oxidoreductase (rxn01710_c0), EC 1.1.1.1
   H+ + NADH + Propanal <-> NAD + Optal  (cytosol)
   Genes: QQR05136_1 or QQR05699_1 or QQR06540_1 or QQR06779_1

5. Phenylethylalcohol:NAD+ oxidoreductase (rxn01902_c0), EC 1.1.1.1
   NAD + 2-phenylethanol <-> H+ + NADH + alpha-Tolualdehyde  (cytosol)
   Genes: QQR05136_1

6. 4-Hydroxyphenylethanol:NAD+ oxidoreductase (rxn02996_c0), EC 1.1.1.1
   NAD + Tyrosol <-> H+ + NADH + 4-Hydroxyphenylacetaldehyde  (cytosol)
   Genes: QQR05136_1

7. rxn03282 (rxn03282_c0), EC 1.1.1.1
   NAD + 5beta-Cholestane-3alpha,7alpha,26-triol <-> H+ + NADH + 3alpha,7alpha-Dihydroxy-5beta-cholestan-26-al  (cytosol)
   Genes: QQR05136_1

8. 3,4-Dihydroxyphenylethyleneglycol:NAD+ oxidoreductase (rxn03333_c0), EC 1.1.1.1
   NAD + 3,4-Dihydroxyphenylethyleneglycol <-> H+ + NADH + 3,4-Dihydroxymandelaldehyde  (cytosol)
   Genes: QQR05136_1

9. 3-Methylbutanol:NAD(P) oxidoreductase (rxn03955_c0), EC 1.1.1.1
   NAD + Isoamyl alcohol <-> H+ + NADH + 3-Methylbutanal  (cytosol)
   Genes: QQR05136_1

10. 1-hydroxymethylnaphthalene:NAD+ oxidoreductase (rxn04726_c0), EC 1.1.1.1
   NAD + 1-Naphthalenemethanol <-> H+ + NADH + 1-Naphthaldehyde  (cytosol)
   Genes: QQR05136_1

11. (2-naphthyl)methanol:NAD+ oxidoreductase (rxn04736_c0), EC 1.1.1.1
   NAD + (2-Naphthyl)methanol <-> H+ + NADH + 2-Naphthaldehyde  (cytosol)
   Genes: QQR05136_1

12. Trichloroethanol:NAD+ oxidoreductase (rxn04908_c0), EC 1.1.1.1
   H+ + NADH + Chloral hydrate -> H2O + NAD + Trichloroethanol  (cytosol)
   Genes: QQR05136_1

13. alcophosphamide:NAD+ oxidoreductase (rxn11809_c0), EC 1.1.1.1
   H+ + NADH + Aldophosphamide <-> NAD + Alcophosphamide  (cytosol)
   Genes: QQR05136_1

14. 2-phenyl-1,3-propanediol monocarbamate:NAD+ oxidoreductase (rxn11834_c0), EC 1.1.1.1
   NAD + 2-Phenyl-1,3-propanediol monocarbamate <-> H+ + NADH + 3-Carbamoyl-2-phenylpropionaldehyde  (cytosol)
   Genes: QQR05136_1

15. 4-hydroxy-5-phenyltetrahydro-1,3-oxazin-2-one:NAD+ oxidoreductase (rxn11838_c0), EC 1.1.1.1
   NAD + 4-Hydroxy-5-phenyltetrahydro-1,3-oxazin-2-one <-> H+ + NADH + 5-Phenyl-1,3-oxazinane-2,4-dione  (cytosol)
   Genes: QQR05136_1

16. trans-3-Chloro-2-propene-1-ol:NAD+ oxidoreductase (rxn14054_c0), EC 1.1.1.1
   NAD + trans-3-Chloro-2-propene-1-ol <-> H+ + NADH + 3-Chloroallyl aldehyde  (cytosol)
   Genes: QQR05136_1

17. cis-3-Chloro-2-propene-1-ol:NAD+ oxidoreductase (rxn14089_c0), EC 1.1.1.1
   NAD + cis-3-Chloro-2-propene-1-ol <-> H+ + NADH + cis-3-Chloroallyl aldehyde  (cytosol)
   Genes: QQR05136_1

18. (R)-2,3-Dihydroxy-3-methylbutanoate:NADP+ oxidoreductase (isomerizing) (rxn15466_c0), EC 1.1.1.86, 1.1.1.89
   NADP + (2R)-2,3-dihydroxy-3-methylbutanoate <-> H+ + NADPH + (2S)-2-hydroxy-2-methyl-3-oxobutanoate  (cytosol)
   Genes: QQR05171_1

19. (S)-2-Acetolactate pyruvate-lyase (carboxylating) (rxn15491_c0), EC 2.2.1.6, 4.1.3.18
   TPP + (2S)-2-hydroxy-2-methyl-3-oxobutanoate <-> Pyruvate + 2-Hydroxyethyl-ThPP  (cytosol)
   Genes: QQR05174_1

20. pyruvate:pyruvate acetaldehydetransferase (decarboxylating) (rxn00003_c0), EC 2.2.1.6, 4.1.3.18
   H+ + 2 Pyruvate -> CO2 + ALCTT  (cytosol)
   Genes: QQR05174_1

21. 2-Acetolactate pyruvate-lyase (carboxylating) (rxn02185_c0), EC 2.2.1.6, 4.1.3.18
   ALCTT + TPP <-> Pyruvate + 2-Hydroxyethyl-ThPP  (cytosol)
   Genes: QQR05174_1

22. pyruvate:thiamin diphosphate acetaldehydetransferase (decarboxylating) (rxn00011_c0), EC 2.2.1.6, 4.1.3.18
   H+ + Pyruvate + TPP -> CO2 + 2-Hydroxyethyl-ThPP  (cytosol)
   Genes: (QQR05074_1 or QQR06422_1) and QQR05174_1 and (QQR06423_1 or QQR07784_1)

23. (S)-2-Aceto-2-hydroxybutanoate pyruvate-lyase (carboxylating) (rxn03194_c0), EC 2.2.1.6, 4.1.3.18
   2-Hydroxyethyl-ThPP + 2-Oxobutyrate <-> TPP + 2-Aceto-2-hydroxybutanoate  (cytosol)
   Genes: QQR05174_1

24. (S)-2-Aceto-2-hydroxybutanoate:NADP+ oxidoreductase (isomerizing) (rxn03436_c0), EC 1.1.1.86, 1.1.1.89
   2-Aceto-2-hydroxybutanoate <-> (R)-3-Hydroxy-3-methyl-2-oxopentanoate  (cytosol)
   Genes: QQR05171_1

25. (R)-2,3-Dihydroxy-3-methylpentanoate:NADP+ oxidoreductase (isomerizing) (rxn03435_c0), EC 1.1.1.86, 1.1.1.89
   NADP + 2,3-Dihydroxy-3-methylvalerate <-> H+ + NADPH + (R)-3-Hydroxy-3-methyl-2-oxopentanoate  (cytosol)
   Genes: QQR05171_1

26. ketol-acid reductoisomerase (2-Acetolactate) (rxn08764_c0), EC 1.1.1.86, 1.1.1.89
   H+ + NADPH + 2-Aceto-2-hydroxybutanoate <-> NADP + 2,3-Dihydroxy-3-methylvalerate  (cytosol)
   Genes: QQR05171_1

27. (R)-2,3-Dihydroxy-3-methylpentanoate hydro-lyase (rxn03437_c0), EC 4.2.1.9
   2,3-Dihydroxy-3-methylvalerate -> H2O + 3MOP  (cytosol)
   Genes: QQR04694_1 or QQR06714_1

28. (3S)-3-Methyl-2-oxopentanoate carboxy-lyase (rxn02748_c0), EC 4.1.1.72
   H+ + 3MOP -> CO2 + 2-Methylbutanal  (cytosol)

29. dihydroxy-acid dehydratase (2,3-dihydroxy-3-methylpentanoate) (rxn09889_c0), EC 4.2.1.9
   2,3-Dihydroxy-3-methylvalerate -> H2O + (R)-2-Oxo-3-methylpentanoate  (cytosol)
   Genes: QQR04694_1 or QQR06714_1

30. pyruvate:2-oxobutanoate acetaldehydetransferase (decarboxylating) (rxn08043_c0), EC 2.2.1.6, 4.1.3.18
   H+ + Pyruvate + 2-Oxobutyrate -> CO2 + 2-Aceto-2-hydroxybutanoate  (cytosol)
   Genes: QQR05174_1

31. pyruvate:pyruvate acetaldehydetransferase (decarboxylating) (rxn15021_c0), EC 2.2.1.6, 4.1.3.18
   H+ + 2 Pyruvate -> CO2 + (2S)-2-hydroxy-2-methyl-3-oxobutanoate  (cytosol)
   Genes: QQR05174_1

32. (S)-2-Acetolactate methylmutase (rxn15511_c0), EC 1.1.1.86, 1.1.1.89
   (2S)-2-hydroxy-2-methyl-3-oxobutanoate <-> 2-Oxo-3-hydroxyisovalerate  (cytosol)
   Genes: QQR05171_1

33. (R)-2,3-Dihydroxy-3-methylbutanoate:NADP+ oxidoreductase (isomerizing) (rxn03068_c0), EC 1.1.1.86, 1.1.1.89
   NADP + 2,3-Dihydroxy-isovalerate <-> H+ + NADPH + 2-Oxo-3-hydroxyisovalerate  (cytosol)
   Genes: QQR05171_1

34. 2,3-Dihydroxy-3-methylbutanoate:NADP+ oxidoreductase (isomerizing) (rxn02186_c0), EC 1.1.1.86, 1.1.1.89
   H+ + ALCTT + NADPH -> NADP + 2,3-Dihydroxy-isovalerate  (cytosol)
   Genes: QQR05171_1

35. 2,3-Dihydroxy-3-methylbutanoate hydro-lyase (rxn00898_c0), EC 4.2.1.9
   2,3-Dihydroxy-isovalerate -> H2O + 3-Methyl-2-oxobutanoate  (cytosol)
   Genes: QQR04694_1 or QQR06714_1

36. (R)-2,3-Dihydroxy-3-methylbutanoate hydro-lyase (rxn15467_c0), EC 4.2.1.9
   (2R)-2,3-dihydroxy-3-methylbutanoate -> H2O + 3-Methyl-2-oxobutanoate  (cytosol)
   Genes: QQR04694_1 or QQR06714_1